Carbohydrates and related molecules in an organism or community that the file does not name
Subsystem of SRR9205996.asm1 (Gibbons-Lab/2021_microbiome_course_data), a genome-scale metabolic model of an organism or community that the file does not name. It holds 6 reactions and 5 genes.
The model file names no subsystems; reactions are grouped by the subsystem or pathway that their identifiers have in BiGG, VMH, KEGG or MetaCyc, so a group may be only a fragment of its pathway.

reaction | equation | compartment | EC | gene rule | PMID
Arabinose reductase | L-Arabinose + H+ + NADPH <=> L Arabinitol + NADP+ | cytosol | 1.1.1.2, 1.1.1.21 | k141_21_253 | -
FORAMD | Formamide + H2O => Formate + Ammonium | cytosol | 3.5.1.49 | k141_21_271 | -
Glyoxalate carboligase | 2 Glyoxylate + H+ => 2 Hydroxy 3 oxopropanoate + CO2 | cytosol | 4.1.1.47 | k141_37_35 | -
2 hydroxy 3 oxopropionate reductase  NAD | (R)-Glycerate + NAD+ <=> 2 Hydroxy 3 oxopropanoate + H+ + NADH | cytosol | 1.1.1.60 | - | -
Succinate dehydrogenase | FADH2 [cytosol] + 2 H+ [extracellular space] + Menaquinone 7 [cytosol] => FAD [cytosol] + 2 H+ [cytosol] + Menaquinol 7 [cytosol] | several | - | k141_43_67 | -
Tartrate decarboxylase | H+ + L-tartrate => CO2 + (R)-Glycerate | cytosol | 4.1.1.73 | k141_10_215 | -

Genes: k141_21_253, k141_21_271, k141_37_35, k141_43_67, k141_10_215